One subsystem of AGORA2 Vallitalea sp S15, a genome-scale metabolic model of Vallitalea sp S15, version 2.01: 18 reactions and 58 genes.

1. aspartate kinase, irreversible
   L-aspartate + ATP -> 4-Phospho-L-aspartate + ADP  (cytosol)
   Genes: C1Y58_RS10305 or C1Y58_RS20715 or C1Y58_RS20220

2. aspartate-semialdehyde dehydrogenase, EC 1.2.1.11
   L-Aspartate 4-semialdehyde + NADP+ + phosphate <-> 4-Phospho-L-aspartate + H+ + NADPH  (cytosol)
   Genes: C1Y58_RS11605 or C1Y58_RS17790
   MetaNetX MNXR832

3. Choline sulfate sulfohydrolase, EC 3.1.6.6
   Choline sulfate + H2O -> Choline + H+ + sulfate  (cytosol)
   Genes: C1Y58_RS07950 or C1Y58_RS17330 or C1Y58_RS02150 or C1Y58_RS00635 or C1Y58_RS07180 or C1Y58_RS07740 or C1Y58_RS09000 or C1Y58_RS08300 or C1Y58_RS04840 or C1Y58_RS01335 or C1Y58_RS14555 or C1Y58_RS00755 or C1Y58_RS14670 or C1Y58_RS07935 or C1Y58_RS14520 or C1Y58_RS07960 or C1Y58_RS07565 or C1Y58_RS25940 or C1Y58_RS23050 or C1Y58_RS07890 or C1Y58_RS00605 or C1Y58_RS07400 or C1Y58_RS07765 or C1Y58_RS11280 or C1Y58_RS14660 or C1Y58_RS08305
   MetaNetX MNXR1156

4. homoserine dehydrogenase (NADH), EC 1.1.1.3
   L-homoserine + NAD+ <-> L-Aspartate 4-semialdehyde + H+ + NADH  (cytosol)
   Genes: C1Y58_RS20230
   MetaNetX MNXR3044

5. homoserine dehydrogenase (NADPH), EC 1.1.1.3
   L-homoserine + NADP+ <-> L-Aspartate 4-semialdehyde + H+ + NADPH  (cytosol)
   Genes: C1Y58_RS20230
   MetaNetX MNXR3045

6. 3-Phospho-D-glycerateNAD+ 2-oxidoreductase, EC 1.1.1.95
   3-Phospho-D-glycerate + NAD+ <-> 3-phosphonatooxypyruvate(3-) + H+ + NADH  (cytosol)
   Genes: C1Y58_RS06610 or C1Y58_RS03460 or C1Y58_RS10340 or C1Y58_RS18395
   MetaNetX MNXR4184

7. Phosphoserine Transaminase, EC 2.6.1.52
   3-phosphonatooxypyruvate(3-) + L-glutamate -> 2-Oxoglutarate + O-Phospho-L-serine  (cytosol)
   Genes: C1Y58_RS10345
   Rhea 14332; KEGG R04173; MetaNetX MNXR103225

8. Phosphoserine Phosphatase (L-Serine), EC 3.1.3.3
   H2O + O-Phospho-L-serine -> phosphate + L-serine  (cytosol)
   Genes: C1Y58_RS22240 or C1Y58_RS22235 or C1Y58_RS05795 or C1Y58_RS06645 or C1Y58_RS11925
   Rhea 21211; KEGG R00582; MetaNetX MNXR103260

9. glycine hydroxymethyltransferase
   L-serine + 5,6,7,8-Tetrahydrofolate -> Glycine + H2O + 5,10-Methylenetetrahydrofolate  (cytosol)
   Genes: C1Y58_RS01920

10. glycine-cleavage complex, EC 1.4.4.2
   Glycine + H+ + Lipoylprotein -> S-Aminomethyldihydrolipoylprotein + CO2  (cytosol)
   Genes: C1Y58_RS21810 or C1Y58_RS21805
   MetaNetX MNXR55549

11. glycine cleavage complex, EC 2.1.2.10
   S-Aminomethyldihydrolipoylprotein + 5,6,7,8-Tetrahydrofolate -> Dihydrolipolprotein + 5,10-Methylenetetrahydrofolate + Ammonium  (cytosol)
   Genes: (C1Y58_RS17715 or C1Y58_RS21800) and C1Y58_RS21795
   MetaNetX MNXR82977

12. glycine-cleavage complex, EC 1.8.1.4
   Dihydrolipolprotein + NAD+ -> H+ + Lipoylprotein + NADH  (cytosol)
   Genes: C1Y58_RS21815 or (unknown gene and (C1Y58_RS21800 or C1Y58_RS17715)) or (C1Y58_RS21805 and C1Y58_RS21810 and (C1Y58_RS21800 or C1Y58_RS17715))
   MetaNetX MNXR2572

13. glycine C-acetyltransferase, EC 2.3.1.29
   Acetyl-CoA + Glycine <-> L-2-amino-3-oxobutanoic acid + CoA  (cytosol)
   Genes: C1Y58_RS01675
   MetaNetX MNXR69171

14. Threonine Aldolase, EC 4.1.2.5
   L-threonine <-> Acetaldehyde + Glycine  (cytosol)
   Genes: C1Y58_RS02225 or C1Y58_RS21450
   MetaNetX MNXR5055

15. serine-pyruvate aminotransferase, EC 2.6.1.51
   Pyruvate + L-serine <-> L-alanine + 3-hydroxypyruvate  (cytosol)
   Genes: unknown gene and C1Y58_RS18400
   KEGG R00585; MetaNetX MNXR104504

16. Threonine Synthase, EC 4.2.3.1
   H2O + O-phosphonato-L-homoserine(2-) -> phosphate + L-threonine  (cytosol)
   Genes: C1Y58_RS01420 or C1Y58_RS17625
   KEGG R01466; MetaNetX MNXR104846

17. L-threonine dehydrogenase, EC 1.1.1.103
   NAD+ + L-threonine -> L-2-amino-3-oxobutanoic acid + H+ + NADH  (cytosol)
   Genes: C1Y58_RS11220 or C1Y58_RS01680
   MetaNetX MNXR69968

18. L-Threonine Deaminase, EC 4.3.1.19
   L-threonine -> 2-Oxobutanoate + Ammonium  (cytosol)
   Genes: C1Y58_RS05325
   KEGG R00996; MetaNetX MNXR104714

Genes: C1Y58_RS11605, C1Y58_RS17790, C1Y58_RS10305, C1Y58_RS20715, C1Y58_RS20220, C1Y58_RS07950, C1Y58_RS17330, C1Y58_RS02150, C1Y58_RS00635, C1Y58_RS07180, C1Y58_RS07740, C1Y58_RS09000, C1Y58_RS08300, C1Y58_RS04840, C1Y58_RS01335, C1Y58_RS14555, C1Y58_RS00755, C1Y58_RS14670, C1Y58_RS07935, C1Y58_RS14520, C1Y58_RS07960, C1Y58_RS07565, C1Y58_RS25940, C1Y58_RS23050, C1Y58_RS07890, C1Y58_RS00605, C1Y58_RS07400, C1Y58_RS07765, C1Y58_RS11280, C1Y58_RS14660, C1Y58_RS08305, C1Y58_RS21810, C1Y58_RS21805, C1Y58_RS17715, C1Y58_RS21800, C1Y58_RS21795, C1Y58_RS21815, C1Y58_RS01920, C1Y58_RS01675, C1Y58_RS20230, C1Y58_RS06610, C1Y58_RS03460, C1Y58_RS10340, C1Y58_RS18395, C1Y58_RS10345, C1Y58_RS22240, C1Y58_RS22235, C1Y58_RS05795, C1Y58_RS06645, C1Y58_RS11925, C1Y58_RS18400, C1Y58_RS02225, C1Y58_RS21450, C1Y58_RS11220, C1Y58_RS01680, C1Y58_RS05325, C1Y58_RS01420, C1Y58_RS17625

Subsystem: Glycine, serine, alanine, and threonine metabolism